A KEGG organism pathway
Organism: Helicobacter pylori XZ274 (Prokaryotes > Bacteria > Campylobacterota > Helicobacter)
Genes are placed on KEGG's reference pathway by orthology. The organism may not use every step.

[Reactions]
- UDP-N-acetyl-alpha-D-glucosamine => UDP-N-acetyl-3-(1-carboxyvinyl)-D-glucosamine. Phosphoenolpyruvate + UDP-N-acetyl-alpha-D-glucosamine <=> UDP-N-acetyl-3-(1-carboxyvinyl)-D-glucosamine + Orthophosphate (R00660, EC 2.5.1.7). Catalysed by UDP-N-acetylglucosamine 1-carboxyvinyltransferase: MWE_0860.
- UDP-N-acetyl-3-(1-carboxyvinyl)-D-glucosamine => UDP-N-acetylmuramate. UDP-N-acetylmuramate + NAD+ <=> UDP-N-acetyl-3-(1-carboxyvinyl)-D-glucosamine + NADH + H+ (R03191, EC 1.3.1.98). Catalysed by UDP-N-acetylmuramate dehydrogenase: murB (MWE_1595).
- UDP-N-acetylmuramate => UDP-N-acetylmuramoyl-L-alanine. ATP + UDP-N-acetylmuramate + L-Alanine <=> ADP + Orthophosphate + UDP-N-acetylmuramoyl-L-alanine (R03193, EC 6.3.2.8). Catalysed by UDP-N-acetylmuramate--alanine ligase: murC (MWE_0885).
- UDP-N-acetylmuramoyl-L-alanine => UDP-N-acetylmuramoyl-L-alanyl-D-glutamate. ATP + UDP-N-acetylmuramoyl-L-alanine + D-Glutamate <=> ADP + Orthophosphate + UDP-N-acetylmuramoyl-L-alanyl-D-glutamate (R02783, EC 6.3.2.9). Catalysed by UDP-N-acetylmuramoylalanine--D-glutamate ligase: murD (MWE_1030).
- UDP-N-acetylmuramoyl-L-alanyl-gamma-D-glutamyl-L-lysine + D-Alanyl-D-alanine => UDPMurNAc(oyl-L-Ala-D-gamma-Glu-L-Lys-D-Ala-D-Ala). ATP + UDP-N-acetylmuramoyl-L-alanyl-gamma-D-glutamyl-L-lysine + D-Alanyl-D-alanine <=> ADP + Orthophosphate + UDPMurNAc(oyl-L-Ala-D-gamma-Glu-L-Lys-D-Ala-D-Ala) (R04573, EC 6.3.2.10). Catalysed by UDP-N-acetylmuramoyl-tripeptide--D-alanyl-D-alanine ligase: MWE_0754.
- UDPMurNAc(oyl-L-Ala-D-gamma-Glu-L-Lys-D-Ala-D-Ala) + di-trans,poly-cis-Undecaprenyl phosphate => MurAc(oyl-L-Ala-D-gamma-Glu-L-Lys-D-Ala-D-Ala)-diphospho-undecaprenol. UDPMurNAc(oyl-L-Ala-D-gamma-Glu-L-Lys-D-Ala-D-Ala) + di-trans,poly-cis-Undecaprenyl phosphate <=> UMP + MurAc(oyl-L-Ala-D-gamma-Glu-L-Lys-D-Ala-D-Ala)-diphospho-undecaprenol (R05629, EC 2.7.8.13). Catalysed by phospho-N-acetylmuramoyl-pentapeptide-transferase: mraY (MWE_1031).
- MurAc(oyl-L-Ala-D-gamma-Glu-L-Lys-D-Ala-D-Ala)-diphospho-undecaprenol => Undecaprenyl-diphospho-N-acetylmuramoyl-(N-acetylglucosamine)-L-alanyl-gamma-D-glutamyl-L-lysyl-D-alanyl-D-alanine. MurAc(oyl-L-Ala-D-gamma-Glu-L-Lys-D-Ala-D-Ala)-diphospho-undecaprenol + UDP-N-acetyl-alpha-D-glucosamine <=> Undecaprenyl-diphospho-N-acetylmuramoyl-(N-acetylglucosamine)-L-alanyl-gamma-D-glutamyl-L-lysyl-D-alanyl-D-alanine + UDP (R05662, EC 2.4.1.227). Catalysed by UDP-N-acetylglucosamine--N-acetylmuramyl-(pentapeptide) pyrophosphoryl-undecaprenol N-acetylglucosamine transferase: murG (MWE_1343).
- UDP-N-acetylmuramoyl-L-alanyl-D-glutamate => UDP-N-acetylmuramoyl-L-alanyl-gamma-D-glutamyl-meso-2,6-diaminopimelate. ATP + UDP-N-acetylmuramoyl-L-alanyl-D-glutamate + meso-2,6-Diaminoheptanedioate <=> ADP + Orthophosphate + UDP-N-acetylmuramoyl-L-alanyl-gamma-D-glutamyl-meso-2,6-diaminopimelate (R02788, EC 6.3.2.13). Catalysed by UDP-N-acetylmuramoyl-L-alanyl-D-glutamate--2,6-diaminopimelate ligase: murE (MWE_1683).
- UDP-N-acetylmuramoyl-L-alanyl-gamma-D-glutamyl-meso-2,6-diaminopimelate + D-Alanyl-D-alanine => UDP-N-acetylmuramoyl-L-alanyl-D-glutamyl-6-carboxy-L-lysyl-D-alanyl-D-alanine. ATP + UDP-N-acetylmuramoyl-L-alanyl-gamma-D-glutamyl-meso-2,6-diaminopimelate + D-Alanyl-D-alanine <=> ADP + Orthophosphate + UDP-N-acetylmuramoyl-L-alanyl-D-glutamyl-6-carboxy-L-lysyl-D-alanyl-D-alanine (R04617, EC 6.3.2.10). Catalysed by UDP-N-acetylmuramoyl-tripeptide--D-alanyl-D-alanine ligase: MWE_0754.
- UDP-N-acetylmuramoyl-L-alanyl-D-glutamyl-6-carboxy-L-lysyl-D-alanyl-D-alanine + di-trans,poly-cis-Undecaprenyl phosphate => Undecaprenyl-diphospho-N-acetylmuramoyl-L-alanyl-D-glutamyl-meso-2,6-diaminopimeloyl-D-alanyl-D-alanine. UDP-N-acetylmuramoyl-L-alanyl-D-glutamyl-6-carboxy-L-lysyl-D-alanyl-D-alanine + di-trans,poly-cis-Undecaprenyl phosphate <=> UMP + Undecaprenyl-diphospho-N-acetylmuramoyl-L-alanyl-D-glutamyl-meso-2,6-diaminopimeloyl-D-alanyl-D-alanine (R05630, EC 2.7.8.13). Catalysed by phospho-N-acetylmuramoyl-pentapeptide-transferase: mraY.
- Undecaprenyl-diphospho-N-acetylmuramoyl-L-alanyl-D-glutamyl-meso-2,6-diaminopimeloyl-D-alanyl-D-alanine => Undecaprenyl-diphospho-N-acetylmuramoyl-(N-acetylglucosamine)-L-alanyl-D-glutamyl-meso-2,6-diaminopimeloyl-D-alanyl-D-alanine. Undecaprenyl-diphospho-N-acetylmuramoyl-L-alanyl-D-glutamyl-meso-2,6-diaminopimeloyl-D-alanyl-D-alanine + UDP-N-acetyl-alpha-D-glucosamine <=> Undecaprenyl-diphospho-N-acetylmuramoyl-(N-acetylglucosamine)-L-alanyl-D-glutamyl-meso-2,6-diaminopimeloyl-D-alanyl-D-alanine + UDP (R05032, EC 2.4.1.227). Catalysed by UDP-N-acetylglucosamine--N-acetylmuramyl-(pentapeptide) pyrophosphoryl-undecaprenol N-acetylglucosamine transferase: murG.
- UDP-N-acetyl-3-(1-carboxyvinyl)-D-glucosamine => UDP-N-acetylmuramate. UDP-N-acetylmuramate + NADP+ <=> UDP-N-acetyl-3-(1-carboxyvinyl)-D-glucosamine + NADPH + H+ (R03192, EC 1.3.1.98). Catalysed by UDP-N-acetylmuramate dehydrogenase: murB.
- D-Alanine <=> D-Alanyl-D-alanine. ATP + 2 D-Alanine <=> ADP + Orthophosphate + D-Alanyl-D-alanine (R01150, EC 6.3.2.4). Catalysed by D-alanine-D-alanine ligase: ddl (MWE_0756).
- trans,trans-Farnesyl diphosphate => di-trans,poly-cis-Undecaprenyl diphosphate. trans,trans-Farnesyl diphosphate + 8 Isopentenyl diphosphate <=> di-trans,poly-cis-Undecaprenyl diphosphate + 8 Diphosphate (R06447, EC 2.5.1.31). Catalysed by undecaprenyl diphosphate synthase: MWE_1422.

[Other genes on the map]
- MWE_1781: penicillin-binding protein 2 (pbp2) [K05515; EC 3.4.16.4]
- MWE_1772: cell division protein [K03587; EC 3.4.16.4]

This pathway is Peptidoglycan biosynthesis - Helicobacter pylori XZ274.
KEGG pathway hey00550
Class: Metabolism > Glycan biosynthesis and metabolism
